# Cardiolipin Biosynthesis CL(22:5(4Z,7Z,10Z,13Z,16Z)/16:0/16:1(9Z)/20:3(11Z,14Z,17Z)) (SMP0682392)

Organism: Rattus norvegicus
Category: Metabolite Pathway / Metabolic

## Summary
Cardiolipin (CL) is an important component of the inner mitochondrial membrane where it constitutes about 20% of the total lipid composition. It is essential for the optimal function of numerous enzymes that are involved in mitochondrial energy metabolism (Wikipedia). Cardiolipin biosynthesis occurs mainly in the mitochondria, but there also exists an alternative synthesis route for CDP-diacylglycerol that takes place in the endoplasmic reticulum. This second route may supplement this pathway. All membrane-localized enzymes are coloured dark green in the image. First, dihydroxyacetone phosphate (or glycerone phosphate) from glycolysis is used by the cytosolic enzyme glycerol-3-phosphate dehydrogenase [NAD(+)] to synthesize sn-glycerol 3-phosphate. Second, the mitochondrial outer membrane enzyme glycerol-3-phosphate acyltransferase esterifies an acyl-group to the sn-1 position of sn-glycerol 3-phosphate to form 1-acyl-sn-glycerol 3-phosphate (lysophosphatidic acid or LPA). Third, the enzyme 1-acyl-sn-glycerol-3-phosphate acyltransferase converts LPA into phosphatidic acid (PA or 1,2-diacyl-sn-glycerol 3-phosphate) by esterifying an acyl-group to the sn-2 position of the glycerol backbone. PA is then transferred to the inner mitochondrial membrane to continue cardiolipin synthesis. Fourth, magnesium-dependent phosphatidate cytidylyltransferase catalyzes the conversion of PA into CDP-diacylglycerol. Fifth, CDP-diacylglycerol--glycerol-3-phosphate 3-phosphatidyltransferase synthesizes phosphatidylglycerophosphate (PGP). Sixth, phosphatidylglycerophosphatase and protein-tyrosine phosphatase dephosphorylates PGP to form phosphatidylglycerol (PG). Last, cardiolipin synthase catalyzes the synthesis of cardiolipin by transferring a phosphatidyl group from a second CDP-diacylglycerol to PG. It requires a divalent metal cation cofactor.

## References
PMID 15057822, PMID 22673903, PMID 15489334, PMID 15632090